Thiamine metabolism in an organism or community that the file does not name
Subsystem of target_model_Cluster04_nrps (kaist-sbml/gem), a genome-scale metabolic model of an organism or community that the file does not name. It holds 3 reactions and 23 genes.

reaction | equation | compartment | EC | gene rule | PMID
ATP:4-methyl-5-(2-hydroxyethyl)-thiazole 2-phosphotransferase | H+ + 4-Methyl-5-(2-phosphoethyl)-thiazole + ADP <=> 5-(2-hydroxyethyl)-4-methylthiazole + ATP | cytoplasm | - | SAP1_RS19860 | -
Thiamin:beta 2-methyl-4-aminopyrimidine-5-methenyltransferase | Heteropyrithiamine + 5-(2-hydroxyethyl)-4-methylthiazole <=> Pyridine + Thiamin | cytoplasm | - | SAP1_RS26535 or SAP1_RS37410 or SAP1_RS27850 or SAP1_RS07465 or SAP1_RS07540 or SAP1_RS20405 or SAP1_RS07765 or SAP1_RS37450 or SAP1_RS35100 or SAP1_RS11290 or SAP1_RS32540 or SAP1_RS09205 or SAP1_RS05925 or SAP1_RS09155 or SAP1_RS06145 or SAP1_RS11035 or SAP1_RS25765 or SAP1_RS26365 or SAP1_RS14710 or SAP1_RS12375 | -
Thiamin-triphosphate phosphohydrolase | H+ + Phosphate + Thiamine diphosphate <=> H2O + thiamine(1+) triphosphate(4-) | cytoplasm | - | SAP1_RS01795 or SAP1_RS28250 | -